One subsystem of Path2Models BMID000000142736, a genome-scale metabolic model of Mycoplasma hyorhinis (strain MCLD): 1 reaction and 1 gene.
The model assigns no subsystems; reactions are grouped by the KEGG pathway of their KEGG reaction, so a group may be only a fragment of its pathway. Arrows are two-way because the pipeline did not curate directions.

- H(+) + beta-D-glucose 6-phosphate(2-) + ADP <-> ATP + D-glucopyranose in the intracellular. ATP:D-glucose 6-phosphotransferase (EC 2.7.1.1, 2.7.1.2), encoded by SRH_01175. KEGG R00299.

Subsystem: Butirosin and neomycin biosynthesis